Tryptophan metabolism in Lactiplantibacillus plantarum
Subsystem of Lactobacillus plantarum strain L. plantarum A6 (Tjmoutinho/Lactobacillus), a genome-scale metabolic model of Lactiplantibacillus plantarum. It holds 3 reactions and 2 genes.
The model file names no subsystems; reactions are grouped by the subsystem or pathway that their identifiers have in BiGG, VMH, KEGG or MetaCyc, so a group may be only a fragment of its pathway.

- H2O + NADP + 5-(2'-Formylethyl)-4,6-dihydroxypicolinate ⇌ NADPH + 2 H+ + 5-(2'-Carboxyethyl)-4,6-dihydroxypicolinate in the cytosol. rxn03366 (EC 1.2.1.-), encoded by 1590_._625_._peg_._2296.
- H2O + NAD + 5-(2'-Formylethyl)-4,6-dihydroxypicolinate ⇌ NADH + 2 H+ + 5-(2'-Carboxyethyl)-4,6-dihydroxypicolinate in the cytosol. rxn03365 (EC 1.2.1.-), encoded by 1590_._625_._peg_._2296.
- H2O + Indole-3-acetamide → NH3 + Indoleacetate in the cytosol. Indole-3-acetamide amidohydrolase (EC 3.5.1.4), encoded by 1590_._625_._peg_._513.